A KEGG organism pathway
Organism: Weissella tructae WS08 (Prokaryotes > Bacteria > Bacilli > Weissella)
Genes are placed on KEGG's reference pathway by orthology. The organism may not use every step.
Only part of this genome's gene assignments is listed here. (part 3 of 3)

Further reactions
- CMP <=> Cytidine. GTP + Cytidine <=> GDP + CMP (R00517, EC 2.7.1.48). Catalysed by uridine kinase: WS08_0494.
- CMP <=> Cytidine. dATP + Cytidine <=> dADP + CMP (R01548). Catalysed by uridine kinase: WS08_0494.
- CMP <=> Cytidine. dGTP + Cytidine <=> dGDP + CMP (R02091). Catalysed by uridine kinase: WS08_0494.
- CMP <=> Cytidine. dCTP + Cytidine <=> dCDP + CMP (R02371). Catalysed by uridine kinase: WS08_0494.
- CMP <=> Cytidine. dUTP + Cytidine <=> dUDP + CMP (R02372). Catalysed by uridine kinase: WS08_0494.
- CDP <=> CMP. ATP + CMP <=> ADP + CDP (R00512, EC 2.7.4.25). Catalysed by CMP/dCMP kinase: WS08_0723.
- dUDP <=> dUMP. ATP + dUMP <=> ADP + dUDP (R02098, EC 2.7.4.9). Catalysed by dTMP kinase: WS08_1108.
- dUMP <=> dCMP. dCMP + H2O <=> dUMP + Ammonia (R01663, EC 3.5.4.12). Catalysed by dCMP deaminase: WS08_0230.
- L-Serine <=> 5,10-Methylenetetrahydromethanopterin. L-Serine + 5,6,7,8-Tetrahydromethanopterin <=> 5,10-Methylenetetrahydromethanopterin + Glycine + H2O (R09099, EC 2.1.2.1). Catalysed by glycine hydroxymethyltransferase: WS08_1141.
- Hydroxyproline <=> L-1-Pyrroline-3-hydroxy-5-carboxylate. Hydroxyproline + NAD+ <=> L-1-Pyrroline-3-hydroxy-5-carboxylate + NADH + H+ (R03291, EC 1.5.1.2). Catalysed by pyrroline-5-carboxylate reductase: WS08_0108.
- Hydroxyproline <=> L-1-Pyrroline-3-hydroxy-5-carboxylate. Hydroxyproline + NADP+ <=> L-1-Pyrroline-3-hydroxy-5-carboxylate + NADPH + H+ (R03293, EC 1.5.1.2). Catalysed by pyrroline-5-carboxylate reductase: WS08_0108.
- alpha-D-Ribose 1-phosphate <=> D-Ribose 5-phosphate (R01057, EC 5.4.2.2, 5.4.2.7). Catalysed by phosphoglucomutase: WS08_0862; phosphopentomutase: WS08_0970.
- UMP <=> Uridine. UMP + H2O <=> Uridine + Orthophosphate (R00963, EC 3.1.3.5). Catalysed by 5'-nucleotidase: WS08_0377.
- UMP <=> Uracil. UMP + Diphosphate <=> Uracil + 5-Phospho-alpha-D-ribose 1-diphosphate (R00966, EC 2.4.2.9). Catalysed by uracil phosphoribosyltransferase: WS08_1140; pyrimidine operon attenuation protein / uracil phosphoribosyltransferase: WS08_0868.
- UMP <=> Uridine. UTP + Uridine <=> UDP + UMP (R00967). Catalysed by uridine kinase: WS08_0494.
- UMP <=> Uridine. GTP + Uridine <=> GDP + UMP (R00968, EC 2.7.1.48). Catalysed by uridine kinase: WS08_0494.
- UMP <=> Uridine. ITP + Uridine <=> IDP + UMP (R00970). Catalysed by uridine kinase: WS08_0494.
- UMP <=> Uridine. dGTP + Uridine <=> dGDP + UMP (R01880). Catalysed by uridine kinase: WS08_0494.
- UMP <=> Uridine. dTTP + Uridine <=> dTDP + UMP (R02097). Catalysed by uridine kinase: WS08_0494.
- UMP <=> Uridine. dCTP + Uridine <=> dCDP + UMP (R02327). Catalysed by uridine kinase: WS08_0494.
- UMP <=> Uridine. dUTP + Uridine <=> dUDP + UMP (R02332). Catalysed by uridine kinase: WS08_0494.
- Thiamin diphosphate <=> Thiamin monophosphate. Thiamin diphosphate + H2O <=> Thiamin monophosphate + Orthophosphate (R00615, EC 3.6.1.-). Catalysed by ribosome biogenesis GTPase / thiamine phosphate phosphatase: WS08_0324.
- Thiamin diphosphate <=> Thiamin triphosphate. Thiamin diphosphate + ADP <=> Thiamin triphosphate + AMP (R11319, EC 2.7.4.3). Catalysed by adenylate kinase: WS08_1076.
- Inositol 1-phosphate <=> myo-Inositol. Inositol 1-phosphate + H2O <=> myo-Inositol + Orthophosphate (R01185, EC 3.1.3.25). Catalysed by myo-inositol-1(or 4)-monophosphatase: WS08_0481.
- Links Ubiquinol and Ubiquinone. 2 Ubiquinol + Oxygen + 4 H+ <=> 2 Ubiquinone + 2 H2O + 4 H+ (R11325, EC 7.1.1.7). Catalysed by cytochrome bd ubiquinol oxidase subunit I: WS08_0252; cytochrome bd ubiquinol oxidase subunit II: WS08_0253.
- meso-2,6-Diaminoheptanedioate <=> UDP-N-acetylmuramoyl-L-alanyl-gamma-D-glutamyl-meso-2,6-diaminopimelate. ATP + UDP-N-acetylmuramoyl-L-alanyl-D-glutamate + meso-2,6-Diaminoheptanedioate <=> ADP + Orthophosphate + UDP-N-acetylmuramoyl-L-alanyl-gamma-D-glutamyl-meso-2,6-diaminopimelate (R02788, EC 6.3.2.13). Catalysed by UDP-N-acetylmuramoyl-L-alanyl-D-glutamate--2,6-diaminopimelate ligase: WS08_0811.
- UDP-N-acetylmuramoyl-L-alanyl-gamma-D-glutamyl-meso-2,6-diaminopimelate <=> UDP-N-acetylmuramoyl-L-alanyl-D-glutamyl-6-carboxy-L-lysyl-D-alanyl-D-alanine. ATP + UDP-N-acetylmuramoyl-L-alanyl-gamma-D-glutamyl-meso-2,6-diaminopimelate + D-Alanyl-D-alanine <=> ADP + Orthophosphate + UDP-N-acetylmuramoyl-L-alanyl-D-glutamyl-6-carboxy-L-lysyl-D-alanyl-D-alanine (R04617, EC 6.3.2.10). Catalysed by UDP-N-acetylmuramoyl-tripeptide--D-alanyl-D-alanine ligase: WS08_0104.
- UDP-N-acetylmuramoyl-L-alanyl-D-glutamyl-6-carboxy-L-lysyl-D-alanyl-D-alanine <=> Undecaprenyl-diphospho-N-acetylmuramoyl-L-alanyl-D-glutamyl-meso-2,6-diaminopimeloyl-D-alanyl-D-alanine. UDP-N-acetylmuramoyl-L-alanyl-D-glutamyl-6-carboxy-L-lysyl-D-alanyl-D-alanine + di-trans,poly-cis-Undecaprenyl phosphate <=> UMP + Undecaprenyl-diphospho-N-acetylmuramoyl-L-alanyl-D-glutamyl-meso-2,6-diaminopimeloyl-D-alanyl-D-alanine (R05630, EC 2.7.8.13). Catalysed by phospho-N-acetylmuramoyl-pentapeptide-transferase: WS08_0299.
- Undecaprenyl-diphospho-N-acetylmuramoyl-L-alanyl-D-glutamyl-meso-2,6-diaminopimeloyl-D-alanyl-D-alanine <=> Undecaprenyl-diphospho-N-acetylmuramoyl-(N-acetylglucosamine)-L-alanyl-D-glutamyl-meso-2,6-diaminopimeloyl-D-alanyl-D-alanine. Undecaprenyl-diphospho-N-acetylmuramoyl-L-alanyl-D-glutamyl-meso-2,6-diaminopimeloyl-D-alanyl-D-alanine + UDP-N-acetyl-alpha-D-glucosamine <=> Undecaprenyl-diphospho-N-acetylmuramoyl-(N-acetylglucosamine)-L-alanyl-D-glutamyl-meso-2,6-diaminopimeloyl-D-alanyl-D-alanine + UDP (R05032, EC 2.4.1.227). Catalysed by UDP-N-acetylglucosamine--N-acetylmuramyl-(pentapeptide) pyrophosphoryl-undecaprenol N-acetylglucosamine transferase: WS08_0301.
- Sucrose <=> D-Glucose + D-Fructose. Sucrose + H2O <=> D-Fructose + D-Glucose (R00801, EC 3.2.1.20). Catalysed by alpha-glucosidase: WS08_0660.
- Nicotinate D-ribonucleotide <=> Nicotinate. Nicotinate D-ribonucleotide + Diphosphate + ADP + Orthophosphate <=> Nicotinate + 5-Phospho-alpha-D-ribose 1-diphosphate + ATP + H2O + H+ (R01724, EC 6.3.4.21). Catalysed by nicotinate phosphoribosyltransferase: WS08_1066.
- Nicotinate D-ribonucleotide <=> Nicotinate D-ribonucleoside. Nicotinate D-ribonucleotide + H2O <=> Nicotinate D-ribonucleoside + Orthophosphate (R03346, EC 3.1.3.5). Catalysed by 5'-nucleotidase: WS08_0377.
- Nicotinate D-ribonucleoside <=> Nicotinate. Nicotinate D-ribonucleoside + Orthophosphate <=> Nicotinate + alpha-D-Ribose 1-phosphate + H+ (R02295, EC 2.4.2.1). Catalysed by purine-nucleoside phosphorylase: WS08_0969.
- NAD+ <=> NADP+. ATP + NAD+ <=> ADP + NADP+ (R00104, EC 2.7.1.23). Catalysed by NAD+ kinase: WS08_0429.
- dGDP <=> dGTP. dGTP + Pyruvate <=> dGDP + Phosphoenolpyruvate (R01858, EC 2.7.1.40). Catalysed by pyruvate kinase: WS08_0292.
- dGDP <=> dGMP. ATP + dGMP <=> ADP + dGDP (R02090, EC 2.7.4.8). Catalysed by guanylate kinase: WS08_0074, WS08_0899.
- dCDP <=> dCMP. ATP + dCMP <=> ADP + dCDP (R01665, EC 2.7.4.25). Catalysed by CMP/dCMP kinase: WS08_0723.
- L-Alanine <=> D-Alanine (R00401, EC 5.1.1.1). Catalysed by alanine racemase: WS08_0065.
- L-Citrulline <=> L-Arginine. L-Arginine + H2O <=> L-Citrulline + Ammonia (R00552, EC 3.5.3.6). Catalysed by arginine deiminase: WS08_1165.
- Pyridoxamine phosphate <=> Pyridoxamine. ATP + Pyridoxamine <=> ADP + Pyridoxamine phosphate (R02493, EC 2.7.1.35). Catalysed by pyridoxine kinase: WS08_0719.
- D-Gluconic acid <=> 6-Phospho-D-gluconate. ATP + D-Gluconic acid <=> ADP + 6-Phospho-D-gluconate (R01737, EC 2.7.1.12). Catalysed by gluconokinase: WS08_0801.
- Thiamine <=> 5-(2-Hydroxyethyl)-4-methylthiazole + 4-Amino-5-hydroxymethyl-2-methylpyrimidine. Thiamine + H2O <=> 4-Amino-5-hydroxymethyl-2-methylpyrimidine + 5-(2-Hydroxyethyl)-4-methylthiazole + H+ (R02133, EC 3.5.99.2). Catalysed by thiaminase (transcriptional activator TenA): WS08_0578.
- 4-Amino-5-aminomethyl-2-methylpyrimidine <=> 4-Amino-5-hydroxymethyl-2-methylpyrimidine. 4-Amino-5-aminomethyl-2-methylpyrimidine + H2O <=> 4-Amino-5-hydroxymethyl-2-methylpyrimidine + Ammonia (R09993, EC 3.5.99.2). Catalysed by thiaminase (transcriptional activator TenA): WS08_0578.
- Thymidine <=> dTMP. ATP + Thymidine <=> ADP + dTMP (R01567, EC 2.7.1.21). Catalysed by thymidine kinase: WS08_1145.
- Thymidine <=> dTMP. dTMP + H2O <=> Thymidine + Orthophosphate (R01569, EC 3.1.3.5). Catalysed by 5'-nucleotidase: WS08_0377.
- Biotin <=> Biotinyl-5'-AMP. ATP + Biotin <=> Diphosphate + Biotinyl-5'-AMP (R01074, EC 6.3.4.15). Catalysed by BirA family transcriptional regulator, biotin operon repressor / biotin---[acetyl-CoA-carboxylase] ligase: WS08_0558.
- Biotinyl-5'-AMP <=> Holo-[carboxylase]. Biotinyl-5'-AMP + Apo-[carboxylase] <=> AMP + Holo-[carboxylase] (R05145, EC 6.3.4.15). Catalysed by BirA family transcriptional regulator, biotin operon repressor / biotin---[acetyl-CoA-carboxylase] ligase: WS08_0558.
- HCO3- <=> CO2. HCO3- + H+ <=> CO2 + H2O (R10092, EC 4.2.1.1). Catalysed by carbonic anhydrase: WS08_0281.
- Maltose <=> D-Glucose. Maltose + H2O <=> 2 D-Glucose (R00028, EC 3.2.1.20). Catalysed by alpha-glucosidase: WS08_0660.
- Tetrahydrobiopterin <=> 7,8-Dihydrobiopterin. Tetrahydrobiopterin + NADP+ <=> 7,8-Dihydrobiopterin + NADPH + H+ (R11765, EC 1.5.1.3). Catalysed by dihydrofolate reductase: WS08_0745.
- Propanoate <=> Propanoyl phosphate. ATP + Propanoate <=> ADP + Propanoyl phosphate (R01353, EC 2.7.2.1). Catalysed by acetate kinase: WS08_0707.
- myo-Inositol 4-phosphate <=> myo-Inositol. myo-Inositol 4-phosphate + H2O <=> myo-Inositol + Orthophosphate (R01186, EC 3.1.3.25). Catalysed by myo-inositol-1(or 4)-monophosphatase: WS08_0481.
- Putrescine <=> N-Acetylputrescine. Acetyl-CoA + Putrescine <=> CoA + N-Acetylputrescine (R01154, EC 2.3.1.57). Catalysed by diamine N-acetyltransferase: WS08_0438.
- 3,4-Dihydroxymandelaldehyde <=> 3,4-Dihydroxyphenylethyleneglycol. 3,4-Dihydroxyphenylethyleneglycol + NAD+ <=> 3,4-Dihydroxymandelaldehyde + NADH + H+ (R04880, EC 1.1.1.1). Catalysed by acetaldehyde dehydrogenase / alcohol dehydrogenase: WS08_1164; alcohol dehydrogenase, propanol-preferring: WS08_0040.
- 3'-Phosphoadenylyl sulfate <=> Adenylyl sulfate. 3'-Phosphoadenylyl sulfate + H2O <=> Adenylyl sulfate + Orthophosphate (R00508, EC 3.1.3.7). Catalysed by bifunctional oligoribonuclease and PAP phosphatase NrnA: WS08_0400.
- UDP-L-arabinose <=> UDP-L-arabinofuranose (R09009, EC 5.4.99.9). Catalysed by UDP-galactopyranose mutase: WS08_0863.
- sn-Glycerol 3-phosphate <=> Glycerone phosphate. sn-Glycerol 3-phosphate + NAD+ <=> Glycerone phosphate + NADH + H+ (R00842, EC 1.1.1.94). Catalysed by glycerol-3-phosphate dehydrogenase (NAD(P)+): WS08_0190.
- sn-Glycerol 3-phosphate <=> Glycerone phosphate. sn-Glycerol 3-phosphate + NADP+ <=> Glycerone phosphate + NADPH + H+ (R00844, EC 1.1.1.94). Catalysed by glycerol-3-phosphate dehydrogenase (NAD(P)+): WS08_0190.
- sn-Glycerol 3-phosphate <=> Glycerone phosphate. sn-Glycerol 3-phosphate + Oxygen <=> Glycerone phosphate + Hydrogen peroxide (R00846, EC 1.1.3.21). Catalysed by alpha-glycerophosphate oxidase: WS08_0737.
- sn-Glycerol 3-phosphate <=> Glycerol. ATP + Glycerol <=> ADP + sn-Glycerol 3-phosphate (R00847, EC 2.7.1.30). Catalysed by glycerol kinase: WS08_0043, WS08_0344, WS08_0738.
- sn-Glycerol 3-phosphate <=> 1-Acyl-sn-glycerol 3-phosphate. Acyl phosphate + sn-Glycerol 3-phosphate <=> 1-Acyl-sn-glycerol 3-phosphate + Orthophosphate (R12241, EC 2.3.1.275). Catalysed by acyl phosphate:glycerol-3-phosphate acyltransferase: WS08_0459.
- 1,2-Diacyl-sn-glycerol <=> Phosphatidate. ATP + 1,2-Diacyl-sn-glycerol <=> ADP + Phosphatidate (R02240, EC 2.7.1.107). Catalysed by diacylglycerol kinase (ATP): WS08_0814.
- Diglucosyldiacylglycerol <=> Glycerophosphoglycoglycerolipid. Phosphatidylglycerol + Diglucosyldiacylglycerol <=> 1,2-Diacyl-sn-glycerol + Glycerophosphoglycoglycerolipid (R05081, EC 2.7.8.20). Catalysed by lipoteichoic acid synthase: WS08_0009, WS08_0222.
- 1,2-Diacyl-sn-glycerol <=> 1,2-Diacyl-3-alpha-D-glucosyl-sn-glycerol. UDP-glucose + 1,2-Diacyl-sn-glycerol <=> UDP + 1,2-Diacyl-3-alpha-D-glucosyl-sn-glycerol (R10850, EC 2.4.1.337). Catalysed by 1,2-diacylglycerol 3-alpha-glucosyltransferase: WS08_0219.
- alpha-Kojibiosyldiacylglycerol <=> Glycerophosphoglycoglycerolipid. Phosphatidylglycerol + alpha-Kojibiosyldiacylglycerol <=> 1,2-Diacyl-sn-glycerol + Glycerophosphoglycoglycerolipid (R10849, EC 2.7.8.20). Catalysed by lipoteichoic acid synthase: WS08_0009, WS08_0222.
- N-Acetyl-D-glucosamine 6-phosphate <=> D-Glucosamine 6-phosphate. N-Acetyl-D-glucosamine 6-phosphate + H2O <=> D-Glucosamine 6-phosphate + Acetate (R02059, EC 3.5.1.25). Catalysed by N-acetylglucosamine-6-phosphate deacetylase: WS08_0111.
- CDP-diacylglycerol <=> Phosphatidylglycerophosphate. CDP-diacylglycerol + sn-Glycerol 3-phosphate <=> CMP + Phosphatidylglycerophosphate (R01801, EC 2.7.8.5). Catalysed by CDP-diacylglycerol---glycerol-3-phosphate 3-phosphatidyltransferase: WS08_0793.
- Phosphatidylglycerophosphate <=> Phosphatidylglycerol. Phosphatidylglycerophosphate + H2O <=> Phosphatidylglycerol + Orthophosphate (R02029, EC 3.1.3.27). Catalysed by phosphatidylglycerophosphatase: WS08_0923.
- Cardiolipin <=> Phosphatidylglycerol. 2 Phosphatidylglycerol <=> Cardiolipin + Glycerol (R07390, EC 2.7.8.-). Catalysed by cardiolipin synthase A/B: WS08_0797.
- D-Glucose 6-phosphate <=> D-Glucose. ATP + D-Glucose <=> ADP + D-Glucose 6-phosphate (R00299, EC 2.7.1.2). Catalysed by glucokinase: WS08_0995.
- D-Glucose 6-phosphate <=> D-Fructose 6-phosphate (R00771, EC 5.3.1.9). Catalysed by glucose-6-phosphate isomerase: WS08_0172.
- Glutathione disulfide <=> Glutathione. 2 Glutathione + NADP+ <=> Glutathione disulfide + NADPH + H+ (R00115, EC 1.8.1.7). Catalysed by glutathione reductase (NADPH): WS08_0701.
- L-Asparagine <=> L-Aspartate. L-Asparagine + H2O <=> L-Aspartate + Ammonia (R00485, EC 3.5.1.1). Catalysed by L-asparaginase: WS08_1207.
- ITP <=> IMP. ITP + H2O <=> IMP + Diphosphate (R00720, EC 3.6.1.66). Catalysed by XTP/dITP diphosphohydrolase: WS08_0426, WS08_0812.
- ITP <=> IDP. ATP + IDP <=> ADP + ITP (R00722, EC 2.7.4.6). Catalysed by nucleoside-diphosphate kinase: WS08_0636.
- Ethanol <=> Acetaldehyde. Ethanol + NAD+ <=> Acetaldehyde + NADH + H+ (R00754, EC 1.1.1.1). Catalysed by acetaldehyde dehydrogenase / alcohol dehydrogenase: WS08_1164; alcohol dehydrogenase, propanol-preferring: WS08_0040.
- D-Ribose <=> D-Ribose 5-phosphate. ATP + D-Ribose <=> ADP + D-Ribose 5-phosphate (R01051, EC 2.7.1.15). Catalysed by ribokinase: WS08_0166, WS08_1151.
- ADP-ribose <=> D-Ribose 5-phosphate. ADP-ribose + H2O <=> AMP + D-Ribose 5-phosphate (R01054, EC 3.6.1.13, 3.6.1.-). Catalysed by ADP-ribose diphosphatase: WS08_0263.
- Butanal <=> Butanoyl-CoA. Butanal + CoA + NAD+ <=> Butanoyl-CoA + NADH + H+ (R01172, EC 1.2.1.10). Catalysed by acetaldehyde dehydrogenase / alcohol dehydrogenase: WS08_1164.
- Deoxycytidine <=> dCMP. dCMP + H2O <=> Deoxycytidine + Orthophosphate (R01664, EC 3.1.3.5). Catalysed by 5'-nucleotidase: WS08_0377.
- (S)-Lactaldehyde <=> Methylglyoxal. (S)-Lactaldehyde + NADP+ <=> Methylglyoxal + NADPH + H+ (R02260, EC 1.1.1.283). Catalysed by methylglyoxal/glyoxal reductase: WS08_1257.
- Nicotinamide-beta-riboside <=> Nicotinamide. Nicotinamide-beta-riboside + Orthophosphate <=> Nicotinamide + alpha-D-Ribose 1-phosphate (R02294, EC 2.4.2.1). Catalysed by purine-nucleoside phosphorylase: WS08_0969.
- Nicotinamide-beta-riboside <=> Nicotinamide D-ribonucleotide. Nicotinamide D-ribonucleotide + H2O <=> Nicotinamide-beta-riboside + Orthophosphate (R02323, EC 3.1.3.5). Catalysed by 5'-nucleotidase: WS08_0377.
- Nicotinamide D-ribonucleotide <=> NAD+. ATP + Nicotinamide D-ribonucleotide <=> Diphosphate + NAD+ (R00137, EC 2.7.7.18). Catalysed by nicotinate-nucleotide adenylyltransferase: WS08_0920.
- Nicotinamide D-ribonucleotide <=> Nicotinate D-ribonucleotide. Nicotinamide D-ribonucleotide + H2O <=> Nicotinate D-ribonucleotide + Ammonia (R02322, EC 3.5.1.42). Catalysed by nicotinamide-nucleotide amidase: WS08_0792.
- Deoxycytidine <=> Deoxyuridine. Deoxycytidine + H2O <=> Deoxyuridine + Ammonia (R02485, EC 3.5.4.5). Catalysed by cytidine deaminase: WS08_0844.
- Deoxyuridine <=> dUMP. ATP + Deoxyuridine <=> ADP + dUMP (R02099, EC 2.7.1.21). Catalysed by thymidine kinase: WS08_1145.
- Deoxyuridine <=> dUMP. dUMP + H2O <=> Deoxyuridine + Orthophosphate (R02102, EC 3.1.3.5). Catalysed by 5'-nucleotidase: WS08_0377.
- Deoxyuridine <=> Uracil. Deoxyuridine + Orthophosphate <=> Uracil + 2-Deoxy-D-ribose 1-phosphate (R02484, EC 2.4.2.1). Catalysed by purine-nucleoside phosphorylase: WS08_0969.
- beta-D-Fructose 6-phosphate <=> alpha-D-Glucose 6-phosphate. alpha-D-Glucose 6-phosphate <=> beta-D-Fructose 6-phosphate (R02740, EC 5.3.1.9). Catalysed by glucose-6-phosphate isomerase: WS08_0172.
- 2-Deoxy-D-ribose 1-phosphate <=> 2-Deoxy-D-ribose 5-phosphate (R02749, EC 5.4.2.7). Catalysed by phosphopentomutase: WS08_0970.
- 2-Deoxy-D-ribose 5-phosphate <=> D-Glyceraldehyde 3-phosphate. 2-Deoxy-D-ribose 5-phosphate <=> D-Glyceraldehyde 3-phosphate + Acetaldehyde (R01066, EC 4.1.2.4). Catalysed by deoxyribose-phosphate aldolase: WS08_0971.
- 2-Deoxy-D-ribose 5-phosphate <=> Deoxyribose. 2-Deoxy-D-ribose 5-phosphate + ADP <=> Deoxyribose + ATP (R02750, EC 2.7.1.15). Catalysed by ribokinase: WS08_0166, WS08_1151.
- 3-Oxoacyl-[acyl-carrier protein] <=> (3R)-3-Hydroxyacyl-[acyl-carrier protein]. (3R)-3-Hydroxyacyl-[acyl-carrier protein] + NADP+ <=> 3-Oxoacyl-[acyl-carrier protein] + NADPH + H+ (R02767, EC 1.1.1.100). Catalysed by 3-oxoacyl-[acyl-carrier protein] reductase: WS08_0565.
- (3R)-3-Hydroxyacyl-[acyl-carrier protein] <=> trans-2,3-Dehydroacyl-[acyl-carrier protein]. (3R)-3-Hydroxyacyl-[acyl-carrier protein] <=> trans-2,3-Dehydroacyl-[acyl-carrier protein] + H2O (R10208, EC 4.2.1.59). Catalysed by 3-hydroxyacyl-[acyl-carrier-protein] dehydratase: WS08_0562, WS08_0571.
- UDP-N-acetylmuramoyl-L-alanine <=> UDP-N-acetylmuramoyl-L-alanyl-D-glutamate. ATP + UDP-N-acetylmuramoyl-L-alanine + D-Glutamate <=> ADP + Orthophosphate + UDP-N-acetylmuramoyl-L-alanyl-D-glutamate (R02783, EC 6.3.2.9). Catalysed by UDP-N-acetylmuramoylalanine--D-glutamate ligase: WS08_0300.
- UDP-N-acetylmuramoyl-L-alanyl-gamma-D-glutamyl-L-lysine <=> UDPMurNAc(oyl-L-Ala-D-gamma-Glu-L-Lys-D-Ala-D-Ala). ATP + UDP-N-acetylmuramoyl-L-alanyl-gamma-D-glutamyl-L-lysine + D-Alanyl-D-alanine <=> ADP + Orthophosphate + UDPMurNAc(oyl-L-Ala-D-gamma-Glu-L-Lys-D-Ala-D-Ala) (R04573, EC 6.3.2.10). Catalysed by UDP-N-acetylmuramoyl-tripeptide--D-alanyl-D-alanine ligase: WS08_0104.
- UDPMurNAc(oyl-L-Ala-D-gamma-Glu-L-Lys-D-Ala-D-Ala) <=> MurAc(oyl-L-Ala-D-gamma-Glu-L-Lys-D-Ala-D-Ala)-diphospho-undecaprenol. UDPMurNAc(oyl-L-Ala-D-gamma-Glu-L-Lys-D-Ala-D-Ala) + di-trans,poly-cis-Undecaprenyl phosphate <=> UMP + MurAc(oyl-L-Ala-D-gamma-Glu-L-Lys-D-Ala-D-Ala)-diphospho-undecaprenol (R05629, EC 2.7.8.13). Catalysed by phospho-N-acetylmuramoyl-pentapeptide-transferase: WS08_0299.
- MurAc(oyl-L-Ala-D-gamma-Glu-L-Lys-D-Ala-D-Ala)-diphospho-undecaprenol <=> Undecaprenyl-diphospho-N-acetylmuramoyl-(N-acetylglucosamine)-L-alanyl-gamma-D-glutamyl-L-lysyl-D-alanyl-D-alanine. MurAc(oyl-L-Ala-D-gamma-Glu-L-Lys-D-Ala-D-Ala)-diphospho-undecaprenol + UDP-N-acetyl-alpha-D-glucosamine <=> Undecaprenyl-diphospho-N-acetylmuramoyl-(N-acetylglucosamine)-L-alanyl-gamma-D-glutamyl-L-lysyl-D-alanyl-D-alanine + UDP (R05662, EC 2.4.1.227). Catalysed by UDP-N-acetylglucosamine--N-acetylmuramyl-(pentapeptide) pyrophosphoryl-undecaprenol N-acetylglucosamine transferase: WS08_0301.
- Undecaprenyl-diphospho-N-acetylmuramoyl-(N-acetylglucosamine)-L-alanyl-gamma-D-glutamyl-L-lysyl-D-alanyl-D-alanine <=> Undecaprenyl-diphospho-N-acetylmuramoyl-(N-acetylglucosamine)-L-alanyl-D-isoglutaminyl-L-lysyl-D-alanyl-D-alanine. ATP + Undecaprenyl-diphospho-N-acetylmuramoyl-(N-acetylglucosamine)-L-alanyl-gamma-D-glutamyl-L-lysyl-D-alanyl-D-alanine + Ammonia <=> ADP + Orthophosphate + Undecaprenyl-diphospho-N-acetylmuramoyl-(N-acetylglucosamine)-L-alanyl-D-isoglutaminyl-L-lysyl-D-alanyl-D-alanine (R05030, EC 6.3.5.13). Catalysed by lipid II isoglutaminyl synthase (glutamine-hydrolysing): WS08_1146; lipid II isoglutaminyl synthase (glutamine-hydrolysing): WS08_1147.
- Undecaprenyl-diphospho-N-acetylmuramoyl-(N-acetylglucosamine)-L-alanyl-gamma-D-glutamyl-L-lysyl-D-alanyl-D-alanine <=> Undecaprenyl-diphospho-N-acetylmuramoyl-(N-acetylglucosamine)-L-alanyl-gamma-D-glutamyl-L-lysyl-(L-alanyl)-D-alanyl-D-alanine. L-Alanyl-tRNA + Undecaprenyl-diphospho-N-acetylmuramoyl-(N-acetylglucosamine)-L-alanyl-gamma-D-glutamyl-L-lysyl-D-alanyl-D-alanine <=> tRNA(Ala) + Undecaprenyl-diphospho-N-acetylmuramoyl-(N-acetylglucosamine)-L-alanyl-gamma-D-glutamyl-L-lysyl-(L-alanyl)-D-alanyl-D-alanine (R08779, EC 2.3.2.10). Catalysed by serine/alanine adding enzyme: WS08_1006.
- Undecaprenyl-diphospho-N-acetylmuramoyl-(N-acetylglucosamine)-L-alanyl-gamma-D-glutamyl-L-lysyl-(L-alanyl)-D-alanyl-D-alanine <=> Undecaprenyl-diphospho-N-acetylmuramoyl-(N-acetylglucosamine)-L-alanyl-gamma-D-glutamyl-L-lysyl-(L-alanyl-L-alanyl)-D-alanyl-D-alanine. L-Alanyl-tRNA + Undecaprenyl-diphospho-N-acetylmuramoyl-(N-acetylglucosamine)-L-alanyl-gamma-D-glutamyl-L-lysyl-(L-alanyl)-D-alanyl-D-alanine <=> tRNA(Ala) + Undecaprenyl-diphospho-N-acetylmuramoyl-(N-acetylglucosamine)-L-alanyl-gamma-D-glutamyl-L-lysyl-(L-alanyl-L-alanyl)-D-alanyl-D-alanine (R08780, EC 2.3.2.-). Catalysed by alanine adding enzyme: WS08_0909.
- XTP <=> Xanthosine 5'-phosphate. XTP + H2O <=> Xanthosine 5'-phosphate + Diphosphate (R02720, EC 3.6.1.66). Catalysed by XTP/dITP diphosphohydrolase: WS08_0426, WS08_0812.
- Pantetheine <=> Pantetheine 4'-phosphate. ATP + Pantetheine <=> ADP + Pantetheine 4'-phosphate (R02971, EC 2.7.1.33). Catalysed by type I pantothenate kinase: WS08_0789.
- 3-Mercaptolactate <=> Mercaptopyruvate. 3-Mercaptolactate + NAD+ <=> Mercaptopyruvate + NADH + H+ (R03104, EC 1.1.1.27). Catalysed by L-lactate dehydrogenase: WS08_0716.
- UDP-N-acetylmuramoyl-L-alanine <=> UDP-N-acetylmuramate. ATP + UDP-N-acetylmuramate + L-Alanine <=> ADP + Orthophosphate + UDP-N-acetylmuramoyl-L-alanine (R03193, EC 6.3.2.8). Catalysed by UDP-N-acetylmuramate--alanine ligase: WS08_0497.
- 2',3'-Cyclic AMP <=> 3'-AMP. 2',3'-Cyclic AMP + H2O <=> 3'-AMP (R03537, EC 3.1.4.16). Catalysed by 2',3'-cyclic-nucleotide 2'-phosphodiesterase / 3'-nucleotidase: WS08_0880.
- 3'-AMP <=> Adenosine. 3'-AMP + H2O <=> Adenosine + Orthophosphate (R01562, EC 3.1.3.6). Catalysed by 2',3'-cyclic-nucleotide 2'-phosphodiesterase / 3'-nucleotidase: WS08_0880.
- 2',3'-Cyclic UMP <=> 3'-UMP. 2',3'-Cyclic UMP + H2O <=> 3'-UMP (R03538, EC 3.1.4.16). Catalysed by 2',3'-cyclic-nucleotide 2'-phosphodiesterase / 3'-nucleotidase: WS08_0880.
- 3'-UMP <=> Uridine. 3'-UMP + H2O <=> Uridine + Orthophosphate (R01877, EC 3.1.3.6). Catalysed by 2',3'-cyclic-nucleotide 2'-phosphodiesterase / 3'-nucleotidase: WS08_0880.
- Carbamate <=> Carbamoyl phosphate. ATP + Carbamate <=> ADP + Carbamoyl phosphate (R01395, EC 2.7.2.2, 6.3.5.5). Catalysed by carbamate kinase: WS08_1168; carbamoyl-phosphate synthase large subunit: WS08_0216, WS08_0866; carbamoyl-phosphate synthase small subunit: WS08_0215, WS08_0867.
- Glutaminyl-tRNA <=> L-Glutamyl-tRNA(Gln). Glutaminyl-tRNA + L-Glutamate + Orthophosphate + ADP <=> L-Glutamyl-tRNA(Gln) + L-Glutamine + ATP + H2O (R03905, EC 6.3.5.7). Catalysed by aspartyl-tRNA(Asn)/glutamyl-tRNA(Gln) amidotransferase subunit A: WS08_0816; aspartyl-tRNA(Asn)/glutamyl-tRNA(Gln) amidotransferase subunit B: WS08_0815; aspartyl-tRNA(Asn)/glutamyl-tRNA(Gln) amidotransferase subunit C: WS08_0817.
- L-Glutamyl-tRNA(Gln) <=> L-Glutamate. ATP + L-Glutamate + tRNA(Gln) <=> AMP + Diphosphate + L-Glutamyl-tRNA(Gln) (R03651, EC 6.1.1.24). Catalysed by nondiscriminating glutamyl-tRNA synthetase: WS08_1012.
- 2',3'-Cyclic CMP <=> 3'-CMP. 2',3'-Cyclic CMP + H2O <=> 3'-CMP (R03929, EC 3.1.4.16). Catalysed by 2',3'-cyclic-nucleotide 2'-phosphodiesterase / 3'-nucleotidase: WS08_0880.
- 3'-CMP <=> Cytidine. 3'-CMP + H2O <=> Cytidine + Orthophosphate (R02370, EC 3.1.3.6). Catalysed by 2',3'-cyclic-nucleotide 2'-phosphodiesterase / 3'-nucleotidase: WS08_0880.
- L-Selenocystathionine <=> Selenohomocysteine. L-Selenocystathionine + H2O <=> Selenohomocysteine + Ammonia + Pyruvate (R04941, EC 4.4.1.13). Catalysed by cysteine-S-conjugate beta-lyase: WS08_0515.
- L-Selenomethionine <=> Selenomethionyl-tRNA(Met). ATP + L-Selenomethionine + tRNA(Met) <=> AMP + Diphosphate + Selenomethionyl-tRNA(Met) (R04773, EC 6.1.1.10). Catalysed by methionyl-tRNA synthetase: WS08_0223.
- 2',3'-Cyclic GMP <=> Guanosine 3'-phosphate. 2',3'-Cyclic GMP + H2O <=> Guanosine 3'-phosphate (R05135, EC 3.1.4.16). Catalysed by 2',3'-cyclic-nucleotide 2'-phosphodiesterase / 3'-nucleotidase: WS08_0880.
- Guanosine 3'-phosphate <=> Guanosine. Guanosine 3'-phosphate + H2O <=> Guanosine + Orthophosphate (R02148, EC 3.1.3.6). Catalysed by 2',3'-cyclic-nucleotide 2'-phosphodiesterase / 3'-nucleotidase: WS08_0880.
- trans-3-Chloroallyl aldehyde <=> trans-3-Chloro-2-propene-1-ol. trans-3-Chloro-2-propene-1-ol + NAD+ <=> trans-3-Chloroallyl aldehyde + NADH + H+ (R05233, EC 1.1.1.1). Catalysed by acetaldehyde dehydrogenase / alcohol dehydrogenase: WS08_1164; alcohol dehydrogenase, propanol-preferring: WS08_0040.
- cis-3-Chloroallyl aldehyde <=> cis-3-Chloro-2-propene-1-ol. cis-3-Chloro-2-propene-1-ol + NAD+ <=> cis-3-Chloroallyl aldehyde + NADH + H+ (R05234, EC 1.1.1.1). Catalysed by acetaldehyde dehydrogenase / alcohol dehydrogenase: WS08_1164; alcohol dehydrogenase, propanol-preferring: WS08_0040.
- (R)-Lipoate <=> Lipoyl-AMP. ATP + (R)-Lipoate <=> Diphosphate + Lipoyl-AMP (R07770, EC 6.3.1.20). Catalysed by lipoate---protein ligase: WS08_0659.
- (R)-Lipoate <=> Enzyme N6-(lipoyl)lysine. ATP + (R)-Lipoate + [Lipoyl-carrier protein]-L-lysine <=> Protein N6-(lipoyl)lysine + AMP + Diphosphate (R11143, EC 6.3.1.20). Catalysed by lipoate---protein ligase: WS08_0659.
- Acyl-[acyl-carrier protein] <=> Acyl phosphate. Acyl-[acyl-carrier protein] + Orthophosphate <=> Acyl phosphate + Acyl-carrier protein (R12240, EC 2.3.1.274). Catalysed by phosphate acyltransferase: WS08_0331.
- (R)-Lipoate <=> Lipoylprotein. ATP + (R)-Lipoate + Glycine cleavage system H <=> Lipoylprotein + AMP + Diphosphate (R12433, EC 6.3.1.20). Catalysed by lipoate---protein ligase: WS08_0659.
- Dihydrolipoate <=> Dihydrolipoyl-AMP. ATP + Dihydrolipoate <=> Dihydrolipoyl-AMP + Diphosphate (R12434). Catalysed by lipoate---protein ligase: WS08_0659.
- Acyl-[acyl-carrier protein] + Malonyl-[acyl-carrier protein] <=> 3-Oxoacyl-[acyl-carrier protein] + CO2 + Acyl-carrier protein (R02768, EC 2.3.1.179). Catalysed by 3-oxoacyl-[acyl-carrier-protein] synthase II: WS08_0564.

Other genes on the map
- WS08_1137: F-type H+-transporting ATPase subunit a [K02108]
- WS08_1135: F-type H+-transporting ATPase subunit b [K02109]
- WS08_1136: F-type H+-transporting ATPase subunit c [K02110]
- WS08_1133: ATP synthase subunit alpha [K02111; EC 7.1.2.2, 7.2.2.1]
- WS08_1131: ATP synthase subunit beta [K02112; EC 7.1.2.2, 7.2.2.1]
- WS08_1134: F-type H+-transporting ATPase subunit delta [K02113]
- WS08_1130: F-type H+-transporting ATPase subunit epsilon [K02114]
- WS08_1132: F-type H+-transporting ATPase subunit gamma [K02115]
- WS08_0910: Glucosamine-6-phosphate deaminase [K02564; EC 3.5.99.6]
- WS08_1047: NADH dehydrogenase, FAD-containing subunit [K03885; EC 1.6.5.9]
- WS08_0609: Peptidoglycan glycosyltransferase [K05366; EC 2.4.99.28, 3.4.16.4]
- WS08_0514: Serine-type D-Ala-D-Ala carboxypeptidase [K07258; EC 3.4.16.4]
- WS08_0982: Serine-type D-Ala-D-Ala carboxypeptidase [K07258; EC 3.4.16.4]
- WS08_1129: Serine-type D-Ala-D-Ala carboxypeptidase [K07258; EC 3.4.16.4]
- WS08_1128: D-alanyl-D-alanine carboxypeptidase [K07260; EC 3.4.17.14]
- WS08_0298: penicillin-binding protein 2B [K08724]
- WS08_0807: PbpF protein [K12555; EC 2.4.99.28, 3.4.16.4]
- WS08_0662: hypothetical protein [K16937; EC 1.8.5.2]
- WS08_0999: penicillin-binding protein A [K21465]

The pathway described above: Metabolic pathways - Weissella tructae WS08
KEGG pathway wce01100

Modules complete in this genome
- C10-C20 isoprenoid biosynthesis, bacteria (M00364)
- De novo purine biosynthesis, PRPP + glutamine => IMP (M00048)
- Adenine ribonucleotide biosynthesis, IMP => ADP,ATP (M00049)
- Guanine ribonucleotide biosynthesis, IMP => GDP,GTP (M00050)
- Pyrimidine ribonucleotide biosynthesis, UMP => UDP/UTP,CDP/CTP (M00052)
- Deoxyribonucleotide biosynthesis, ADP/GDP/CDP/UDP => dATP/dGTP/dCTP/dUTP (M00053)
- C1-unit interconversion, prokaryotes (M00140)
- Glycolysis, core module involving three-carbon compounds (M00002)
- PRPP biosynthesis, ribose-5P => PRPP (M00005)
- Pentose phosphate pathway, oxidative phase, glucose-6P => ribulose-5P (M00006)
- Coenzyme A biosynthesis, pantothenate => CoA (M00120)
- UDP-Glc biosynthesis, Glc => UDP-Glc (M00549)
- F-type ATPase, prokaryotes and chloroplasts (M00157)
- Phosphate acetyltransferase-acetate kinase pathway, acetyl-CoA => acetate (M00579)
- Fatty acid biosynthesis, initiation (M00082)
- Fatty acid biosynthesis, elongation (M00083)
- Pyruvate oxidation, pyruvate => acetyl-CoA (M00307)
- Pyrimidine deoxyribonucleotide biosynthesis, UDP => dTTP (M00938)
- UDP-GlcNAc biosynthesis, prokaryotes, Fru-6P => UDP-GlcNAc (M00909)
- Thiamine salvage pathway, HMP/HET => TMP (M00899)
- UDP-MurNAc biosynthesis, Fru-6P => UDP-MurNAc (M00995)
- UDP-Galf biosynthesis, UDP-Glc => UDP-Galf (M01004)
